A KEGG organism pathway
Organism: Microbacterium sp. SGAir0570 (Prokaryotes > Bacteria > Actinomycetota > Microbacterium)
Derived from the reference map by orthology, which does not show that the pathway is active here.

## Reactions
- Adipate semialdehyde => Adipate. Adipate semialdehyde + NADP+ + H2O <=> Adipate + NADPH + H+ (R05099, EC 1.2.1.4). Catalysed by NADP-dependent aldehyde dehydrogenase: C1N74_02830, C1N74_14770.
- 5-Carboxy-2-pentenoyl-CoA => (3S)-3-Hydroxyadipyl-CoA. 5-Carboxy-2-pentenoyl-CoA + H2O <=> (3S)-3-Hydroxyadipyl-CoA (R06942, EC 4.2.1.17). Catalysed by enoyl-CoA hydratase: C1N74_02385.
- 6-Aminohexanoate cyclic oligomer => [N-(6-Aminohexanoyl)]n. 6-Aminohexanoate cyclic oligomer + H2O <=> [N-(6-Aminohexanoyl)]n (R10978, EC 3.5.1.117). Catalysed by 6-aminohexanoate-oligomer endohydrolase: C1N74_01735.
- [N-(6-Aminohexanoyl)]n <=> N-(6-Aminohexanoyl)-6-aminohexanoate (R10979, EC 3.5.1.117). Catalysed by 6-aminohexanoate-oligomer endohydrolase: C1N74_01735.

The pathway described above: Caprolactam degradation - Microbacterium sp. SGAir0570
KEGG pathway mics00930
Class: Metabolism > Xenobiotics biodegradation and metabolism
